One subsystem of SRR9219822.asm1 (Gibbons-Lab/2021_microbiome_course_data), a genome-scale metabolic model of an organism or community that the file does not name: 3 reactions and 4 genes.
The model file names no subsystems; reactions are grouped by the subsystem or pathway that their identifiers have in BiGG, VMH, KEGG or MetaCyc, so a group may be only a fragment of its pathway.

1. 6 aminopenicillanic acid transport via outer membrane porin
   6 Aminopenicillanic acid [extracellular space] <=> 6 Aminopenicillanic acid [periplasm]
   Genes: k141_139_25 or k141_196_20 or k141_22_21 or k141_2_1

2. Penicillin Amidase, EC 3.5.1.11
   H2O + Penicillin G C16H18N2O4S <=> 6 Aminopenicillanic acid + Phenylacetic acid  (periplasm)

3. Penicillin transport via outer membrane porin
   Penicillin G C16H18N2O4S [extracellular space] <=> Penicillin G C16H18N2O4S [periplasm]
   Genes: k141_139_25 or k141_196_20 or k141_22_21 or k141_2_1

Subsystem: penicillin breakdown